Pathway: Pentose and glucuronate interconversions - Enterococcus faecalis Symbioflor 1
KEGG pathway efs00040
Organism: Enterococcus faecalis Symbioflor 1 (Prokaryotes > Bacteria > Bacilli > Enterococcus)
Genes are placed on KEGG's reference pathway by orthology. The organism may not use every step.
Class: Metabolism > Carbohydrate metabolism

Reactions
D-Glucose 1-phosphate => UDP-glucose. UTP + D-Glucose 1-phosphate <=> Diphosphate + UDP-glucose (R00289, EC 2.7.7.9). Catalysed by UTP--glucose-1-phosphate uridylyltransferase: galU (EFS1_1556).
D-Mannonate <=> 2-Dehydro-3-deoxy-D-gluconate. D-Mannonate <=> 2-Dehydro-3-deoxy-D-gluconate + H2O (R05606, EC 4.2.1.8). Catalysed by mannonate dehydratase: EFS1_2563.
3-Dehydro-L-gulonate 6-phosphate => L-Xylulose 5-phosphate. 3-Dehydro-L-gulonate 6-phosphate + H+ <=> L-Xylulose 5-phosphate + CO2 (R07125, EC 4.1.1.85). Catalysed by 3-dehydro-L-gulonate-6-phosphate decarboxylase: EFS1_0957.
L-Xylulose <=> L-Xylulose 1-phosphate. ATP + L-Xylulose <=> ADP + L-Xylulose 1-phosphate (R01902, EC 2.7.1.5). Catalysed by rhamnulokinase: rhaB (EFS1_0313).
L-Xylulose 1-phosphate <=> Glycerone phosphate + Glycolaldehyde (R01785, EC 4.1.2.19). Catalysed by rhamnulose-1-phosphate aldolase: rhaD (EFS1_0315).
5-Dehydro-4-deoxy-D-glucuronate <=> (4S)-4,6-Dihydroxy-2,5-dioxohexanoate (R04383, EC 5.3.1.17). Catalysed by 4-deoxy-L-threo-5-hexosulose-uronate ketol-isomerase: kduI (EFS1_0306).
D-Ribulose 5-phosphate <=> D-Xylulose 5-phosphate (R01529, EC 5.1.3.1). Catalysed by ribulose-phosphate 3-epimerase: rpe (EFS1_2547).
L-Ribulose 5-phosphate <=> L-Xylulose 5-phosphate (R03244, EC 5.1.3.22). Catalysed by L-ribulose-5-phosphate 3-epimerase: EFS1_0958.
L-Ribulose 5-phosphate <=> D-Xylulose 5-phosphate (R05850, EC 5.1.3.4). Catalysed by L-ribulose-5-phosphate 4-epimerase: araD (EFS1_0959).
